Biosynthesis of secondary metabolites - Corynebacterium diphtheriae VA01 (part 1 of 2)
KEGG pathway cdv01110
Organism: Corynebacterium diphtheriae VA01 (Prokaryotes > Bacteria > Actinomycetota > Corynebacterium)
The steps and any description are KEGG's general ones. This genome's genes are matched to them by orthology.
Only part of this genome's gene assignments is listed here.
Class: Pathway map

[Valine/isoleucine biosynthesis, pyruvate => valine / 2-oxobutanoate => isoleucine (module M00019, complete in this genome)]
1. Pyruvate <=> (S)-2-Acetolactate. (S)-2-Acetolactate + CO2 <=> 2 Pyruvate (R00226, EC 2.2.1.6). Catalysed by acetolactate synthase I/II/III large subunit: ilvB (CDVA01_0971); acetolactate synthase I/III small subunit: ilvN (CDVA01_0972).
2. (S)-2-Acetolactate <=> 3-Hydroxy-3-methyl-2-oxobutanoic acid (R05071, EC 1.1.1.86). Catalysed by ketol-acid reductoisomerase: ilvC (CDVA01_0973).
3. 3-Hydroxy-3-methyl-2-oxobutanoic acid <=> (R)-2,3-Dihydroxy-3-methylbutanoate. (R)-2,3-Dihydroxy-3-methylbutanoate + NADP+ <=> 3-Hydroxy-3-methyl-2-oxobutanoic acid + NADPH + H+ (R04440, EC 1.1.1.86). Catalysed by ketol-acid reductoisomerase: ilvC.
  Alternative to steps 2-3: (S)-2-Acetolactate => (R)-2,3-Dihydroxy-3-methylbutanoate. (R)-2,3-Dihydroxy-3-methylbutanoate + NADP+ <=> (S)-2-Acetolactate + NADPH + H+ (R04439, EC 1.1.1.86). Catalysed by ketol-acid reductoisomerase: ilvC.
4. (R)-2,3-Dihydroxy-3-methylbutanoate <=> 3-Methyl-2-oxobutanoic acid. (R)-2,3-Dihydroxy-3-methylbutanoate <=> 3-Methyl-2-oxobutanoic acid + H2O (R04441, EC 4.2.1.9). Catalysed by dihydroxy-acid dehydratase: ilvD (CDVA01_0969).
5. 3-Methyl-2-oxobutanoic acid <=> L-Valine. L-Valine + 2-Oxoglutarate <=> 3-Methyl-2-oxobutanoic acid + L-Glutamate (R01214, EC 2.6.1.42). Catalysed by branched-chain amino acid aminotransferase: ilvE (CDVA01_1509).
6. New starting compound: 2-Oxobutanoate <=> (S)-2-Aceto-2-hydroxybutanoate. Pyruvate + 2-Oxobutanoate <=> (S)-2-Aceto-2-hydroxybutanoate + CO2 (R08648, EC 2.2.1.6). Catalysed by acetolactate synthase I/II/III large subunit: ilvB; acetolactate synthase I/III small subunit: ilvN.
7. (S)-2-Aceto-2-hydroxybutanoate <=> (R)-3-Hydroxy-3-methyl-2-oxopentanoate (R05069, EC 1.1.1.86). Catalysed by ketol-acid reductoisomerase: ilvC.
8. (R)-3-Hydroxy-3-methyl-2-oxopentanoate <=> (R)-2,3-Dihydroxy-3-methylpentanoate. (R)-2,3-Dihydroxy-3-methylpentanoate + NADP+ <=> (R)-3-Hydroxy-3-methyl-2-oxopentanoate + NADPH + H+ (R05068, EC 1.1.1.86). Catalysed by ketol-acid reductoisomerase: ilvC.
9. (R)-2,3-Dihydroxy-3-methylpentanoate <=> (S)-3-Methyl-2-oxopentanoic acid. (R)-2,3-Dihydroxy-3-methylpentanoate <=> (S)-3-Methyl-2-oxopentanoic acid + H2O (R05070, EC 4.2.1.9). Catalysed by dihydroxy-acid dehydratase: ilvD.
10. (S)-3-Methyl-2-oxopentanoic acid <=> L-Isoleucine. L-Isoleucine + 2-Oxoglutarate <=> (S)-3-Methyl-2-oxopentanoic acid + L-Glutamate (R02199, EC 2.6.1.42). Catalysed by branched-chain amino acid aminotransferase: ilvE.

[Histidine biosynthesis, PRPP => histidine (module M00026, complete in this genome)]
1. 5-Phospho-alpha-D-ribose 1-diphosphate <=> 1-(5-Phospho-D-ribosyl)-ATP. 1-(5-Phospho-D-ribosyl)-ATP + Diphosphate <=> ATP + 5-Phospho-alpha-D-ribose 1-diphosphate (R01071, EC 2.4.2.17). Catalysed by ATP phosphoribosyltransferase: hisG (CDVA01_1126).
2. 1-(5-Phospho-D-ribosyl)-ATP <=> Phosphoribosyl-AMP. 1-(5-Phospho-D-ribosyl)-ATP + H2O <=> Phosphoribosyl-AMP + Diphosphate (R04035, EC 3.6.1.31). Catalysed by phosphoribosyl-ATP pyrophosphohydrolase: hisE (CDVA01_1127).
3. Phosphoribosyl-AMP <=> 5-(5-Phospho-D-ribosylaminoformimino)-1-(5-phosphoribosyl)-imidazole-4-carboxamide. Phosphoribosyl-AMP + H2O <=> 5-(5-Phospho-D-ribosylaminoformimino)-1-(5-phosphoribosyl)-imidazole-4-carboxamide (R04037, EC 3.5.4.19). Catalysed by phosphoribosyl-AMP cyclohydrolase: hisI (CDVA01_1432).
4. 5-(5-Phospho-D-ribosylaminoformimino)-1-(5-phosphoribosyl)-imidazole-4-carboxamide <=> N-(5'-Phospho-D-1'-ribulosylformimino)-5-amino-1-(5''-phospho-D-ribosyl)-4-imidazolecarboxamide (R04640, EC 5.3.1.16). Catalysed by phosphoribosyl isomerase A: hisA (CDVA01_1435).
5. N-(5'-Phospho-D-1'-ribulosylformimino)-5-amino-1-(5''-phospho-D-ribosyl)-4-imidazolecarboxamide <=> D-erythro-1-(Imidazol-4-yl)glycerol 3-phosphate. N-(5'-Phospho-D-1'-ribulosylformimino)-5-amino-1-(5''-phospho-D-ribosyl)-4-imidazolecarboxamide + L-Glutamine <=> D-erythro-1-(Imidazol-4-yl)glycerol 3-phosphate + 1-(5'-Phosphoribosyl)-5-amino-4-imidazolecarboxamide + L-Glutamate (R04558, EC 4.3.2.10). Catalysed by imidazole glycerol-phosphate synthase subunit HisF: hisF (CDVA01_1433); imidazole glycerol-phosphate synthase subunit HisH: hisH (CDVA01_1436).
6. D-erythro-1-(Imidazol-4-yl)glycerol 3-phosphate <=> 3-(Imidazol-4-yl)-2-oxopropyl phosphate. D-erythro-1-(Imidazol-4-yl)glycerol 3-phosphate <=> 3-(Imidazol-4-yl)-2-oxopropyl phosphate + H2O (R03457, EC 4.2.1.19). Catalysed by imidazoleglycerol-phosphate dehydratase: hisB (CDVA01_1439).
7. 3-(Imidazol-4-yl)-2-oxopropyl phosphate <=> L-Histidinol phosphate. L-Histidinol phosphate + 2-Oxoglutarate <=> 3-(Imidazol-4-yl)-2-oxopropyl phosphate + L-Glutamate (R03243, EC 2.6.1.9). Catalysed by histidinol-phosphate aminotransferase: CDVA01_0133, hisC (CDVA01_1440), CDVA01_1541.
8. L-Histidinol phosphate <=> L-Histidinol. L-Histidinol phosphate + H2O <=> L-Histidinol + Orthophosphate (R03013, EC 3.1.3.15). Catalysed by histidinol-phosphatase: hisN (CDVA01_0626).
9. L-Histidinol <=> L-Histidinal. L-Histidinol + NAD+ <=> L-Histidinal + NADH + H+ (R03012, EC 1.1.1.23). Catalysed by histidinol dehydrogenase: hisD (CDVA01_1441).
10. L-Histidinal <=> L-Histidine. L-Histidinal + H2O + NAD+ <=> L-Histidine + NADH + H+ (R01163, EC 1.1.1.23). Catalysed by histidinol dehydrogenase: hisD.

[C5 isoprenoid biosynthesis, non-mevalonate pathway (module M00096, complete in this genome)]
1. D-Glyceraldehyde 3-phosphate + Pyruvate <=> 1-Deoxy-D-xylulose 5-phosphate. Pyruvate + D-Glyceraldehyde 3-phosphate <=> 1-Deoxy-D-xylulose 5-phosphate + CO2 (R05636, EC 2.2.1.7). Catalysed by 1-deoxy-D-xylulose-5-phosphate synthase: dxs (CDVA01_1282).
2. 1-Deoxy-D-xylulose 5-phosphate <=> 2-C-Methyl-D-erythritol 4-phosphate. 2-C-Methyl-D-erythritol 4-phosphate + NADP+ <=> 1-Deoxy-D-xylulose 5-phosphate + NADPH + H+ (R05688, EC 1.1.1.267). Catalysed by 1-deoxy-D-xylulose-5-phosphate reductoisomerase: ispC (CDVA01_1383).
3. 2-C-Methyl-D-erythritol 4-phosphate <=> 4-(Cytidine 5'-diphospho)-2-C-methyl-D-erythritol. 2-C-Methyl-D-erythritol 4-phosphate + CTP <=> 4-(Cytidine 5'-diphospho)-2-C-methyl-D-erythritol + Diphosphate (R05633, EC 2.7.7.60). Catalysed by 2-C-methyl-D-erythritol 4-phosphate cytidylyltransferase: ispD (CDVA01_1800).
4. 4-(Cytidine 5'-diphospho)-2-C-methyl-D-erythritol <=> 2-Phospho-4-(cytidine 5'-diphospho)-2-C-methyl-D-erythritol. 4-(Cytidine 5'-diphospho)-2-C-methyl-D-erythritol + ATP <=> 2-Phospho-4-(cytidine 5'-diphospho)-2-C-methyl-D-erythritol + ADP (R05634, EC 2.7.1.148). Catalysed by 4-diphosphocytidyl-2-C-methyl-D-erythritol kinase: ispE (CDVA01_0755).
5. 2-Phospho-4-(cytidine 5'-diphospho)-2-C-methyl-D-erythritol <=> 2-C-Methyl-D-erythritol 2,4-cyclodiphosphate. 2-Phospho-4-(cytidine 5'-diphospho)-2-C-methyl-D-erythritol <=> 2-C-Methyl-D-erythritol 2,4-cyclodiphosphate + CMP (R05637, EC 4.6.1.12). Catalysed by 2-C-methyl-D-erythritol 2,4-cyclodiphosphate synthase: ispF (CDVA01_1799).
6. 2-C-Methyl-D-erythritol 2,4-cyclodiphosphate <=> 1-Hydroxy-2-methyl-2-butenyl 4-diphosphate. 2-C-Methyl-D-erythritol 2,4-cyclodiphosphate + 2 Reduced ferredoxin <=> 1-Hydroxy-2-methyl-2-butenyl 4-diphosphate + H2O + 2 Oxidized ferredoxin (R08689, EC 1.17.7.1). Catalysed by (E)-4-hydroxy-3-methylbut-2-enyl-diphosphate synthase: ispG (CDVA01_1381). Alternatively: 1-Hydroxy-2-methyl-2-butenyl 4-diphosphate + H2O + Oxidized flavodoxin <=> 2-C-Methyl-D-erythritol 2,4-cyclodiphosphate + Reduced flavodoxin (R10859, EC 1.17.7.3). Catalysed by (E)-4-hydroxy-3-methylbut-2-enyl-diphosphate synthase: ispG.
7. 1-Hydroxy-2-methyl-2-butenyl 4-diphosphate <=> Isopentenyl diphosphate. 1-Hydroxy-2-methyl-2-butenyl 4-diphosphate + 2 Reduced ferredoxin + 2 H+ <=> Isopentenyl diphosphate + 2 Oxidized ferredoxin + H2O (R05884, EC 1.17.7.4). Catalysed by 4-hydroxy-3-methylbut-2-en-1-yl diphosphate reductase: ispH (CDVA01_0816).
8. Isopentenyl diphosphate <=> Dimethylallyl diphosphate (R01123, EC 5.3.3.2). Catalysed by isopentenyl-diphosphate Delta-isomerase: idi (CDVA01_1591).

[Shikimate pathway, phosphoenolpyruvate + erythrose-4P => chorismate (module M00022, complete in this genome)]
1. Phosphoenolpyruvate + D-Erythrose 4-phosphate <=> 2-Dehydro-3-deoxy-D-arabino-heptonate 7-phosphate. Phosphoenolpyruvate + D-Erythrose 4-phosphate + H2O <=> 2-Dehydro-3-deoxy-D-arabino-heptonate 7-phosphate + Orthophosphate (R01826, EC 2.5.1.54). Catalysed by 3-deoxy-7-phosphoheptulonate synthase: aroG (CDVA01_1489).
2. 2-Dehydro-3-deoxy-D-arabino-heptonate 7-phosphate <=> 3-Dehydroquinate. 2-Dehydro-3-deoxy-D-arabino-heptonate 7-phosphate <=> 3-Dehydroquinate + Orthophosphate (R03083, EC 4.2.3.4). Catalysed by 3-dehydroquinate synthase: aroB (CDVA01_1210).
3. 3-Dehydroquinate <=> 3-Dehydroshikimate. 3-Dehydroquinate <=> 3-Dehydroshikimate + H2O (R03084, EC 4.2.1.10). Catalysed by 3-dehydroquinate dehydratase II: aroD (CDVA01_1209).
4. 3-Dehydroshikimate <=> Shikimate. Reaction R02413.
5. Shikimate <=> Shikimate 3-phosphate. ATP + Shikimate <=> ADP + Shikimate 3-phosphate (R02412, EC 2.7.1.71). Catalysed by shikimate kinase: aroK (CDVA01_1211).
6. Shikimate 3-phosphate <=> 5-O-(1-Carboxyvinyl)-3-phosphoshikimate. Phosphoenolpyruvate + Shikimate 3-phosphate <=> Orthophosphate + 5-O-(1-Carboxyvinyl)-3-phosphoshikimate (R03460, EC 2.5.1.19). Catalysed by 3-phosphoshikimate 1-carboxyvinyltransferase: aroA (CDVA01_0592).
7. 5-O-(1-Carboxyvinyl)-3-phosphoshikimate <=> Chorismate. 5-O-(1-Carboxyvinyl)-3-phosphoshikimate <=> Chorismate + Orthophosphate (R01714, EC 4.2.3.5). Catalysed by chorismate synthase: aroC (CDVA01_1212).

[Tryptophan biosynthesis, chorismate => tryptophan (module M00023, complete in this genome)]
1. Chorismate <=> Anthranilate. Chorismate + Ammonia <=> Anthranilate + Pyruvate + H2O (R00985, EC 4.1.3.27). Catalysed by anthranilate synthase component I: trpE3 (CDVA01_2168); anthranilate synthase component II: trpG (CDVA01_2169). Alternatively: Chorismate + L-Glutamine <=> Anthranilate + Pyruvate + L-Glutamate (R00986, EC 4.1.3.27). Catalysed by anthranilate synthase component I: trpE3; anthranilate synthase component II: trpG.
2. Anthranilate <=> N-(5-Phospho-D-ribosyl)anthranilate. N-(5-Phospho-D-ribosyl)anthranilate + Diphosphate <=> Anthranilate + 5-Phospho-alpha-D-ribose 1-diphosphate (R01073, EC 2.4.2.18). Catalysed by anthranilate phosphoribosyltransferase: trpD (CDVA01_2170).
3. N-(5-Phospho-D-ribosyl)anthranilate <=> 1-(2-Carboxyphenylamino)-1-deoxy-D-ribulose 5-phosphate (R03509, EC 5.3.1.24). Catalysed by indole-3-glycerol phosphate synthase / phosphoribosylanthranilate isomerase: trpC1 (CDVA01_2171); phosphoribosyl isomerase A: hisA.
4. 1-(2-Carboxyphenylamino)-1-deoxy-D-ribulose 5-phosphate <=> Indoleglycerol phosphate. 1-(2-Carboxyphenylamino)-1-deoxy-D-ribulose 5-phosphate <=> Indoleglycerol phosphate + CO2 + H2O (R03508, EC 4.1.1.48). Catalysed by indole-3-glycerol phosphate synthase: trpC2 (CDVA01_1430); indole-3-glycerol phosphate synthase / phosphoribosylanthranilate isomerase: trpC1.
5. Indoleglycerol phosphate <=> L-Tryptophan. L-Serine + Indoleglycerol phosphate <=> L-Tryptophan + D-Glyceraldehyde 3-phosphate + H2O (R02722, EC 4.2.1.20). Catalysed by tryptophan synthase alpha chain: trpA (CDVA01_2176); tryptophan synthase beta chain: trpB1 (CDVA01_2166), trpB2 (CDVA01_2175).

[Threonine biosynthesis, aspartate => homoserine => threonine (module M00018, complete in this genome)]
1. L-Aspartate <=> 4-Phospho-L-aspartate. ATP + L-Aspartate <=> ADP + 4-Phospho-L-aspartate (R00480, EC 2.7.2.4). Catalysed by aspartate kinase: lysC (CDVA01_0176).
2. 4-Phospho-L-aspartate <=> L-Aspartate 4-semialdehyde. L-Aspartate 4-semialdehyde + Orthophosphate + NADP+ <=> 4-Phospho-L-aspartate + NADPH + H+ (R02291, EC 1.2.1.11). Catalysed by aspartate-semialdehyde dehydrogenase: CDVA01_0179.
3. L-Aspartate 4-semialdehyde <=> L-Homoserine. L-Homoserine + NAD+ <=> L-Aspartate 4-semialdehyde + NADH + H+ (R01773, EC 1.1.1.3). Catalysed by homoserine dehydrogenase: hom (CDVA01_0907). Alternatively: L-Homoserine + NADP+ <=> L-Aspartate 4-semialdehyde + NADPH + H+ (R01775, EC 1.1.1.3). Catalysed by homoserine dehydrogenase: hom.
4. L-Homoserine <=> O-Phospho-L-homoserine. ATP + L-Homoserine <=> ADP + O-Phospho-L-homoserine (R01771, EC 2.7.1.39). Catalysed by homoserine kinase: thrB (CDVA01_0908).
5. O-Phospho-L-homoserine <=> L-Threonine. O-Phospho-L-homoserine + H2O <=> L-Threonine + Orthophosphate (R01466, EC 4.2.3.1). Catalysed by threonine synthase: thrC (CDVA01_1525).

[Leucine biosynthesis, 2-oxoisovalerate => 2-oxoisocaproate (module M00432, complete in this genome)]
1. 3-Methyl-2-oxobutanoic acid + Acetyl-CoA <=> alpha-Isopropylmalate. alpha-Isopropylmalate + CoA <=> Acetyl-CoA + 3-Methyl-2-oxobutanoic acid + H2O (R01213, EC 2.3.3.13). Catalysed by 2-isopropylmalate synthase: leuA (CDVA01_0167).
2. alpha-Isopropylmalate <=> (2R,3S)-3-Isopropylmalate. alpha-Isopropylmalate <=> 2-Isopropylmaleate + H2O (R03968, EC 4.2.1.33). Catalysed by 3-isopropylmalate/(R)-2-methylmalate dehydratase large subunit: leuC (CDVA01_1000); 3-isopropylmalate/(R)-2-methylmalate dehydratase small subunit: leuD (CDVA01_1001). Then: (2R,3S)-3-Isopropylmalate <=> 2-Isopropylmaleate + H2O (R04001, EC 4.2.1.33). Catalysed by 3-isopropylmalate/(R)-2-methylmalate dehydratase large subunit: leuC; 3-isopropylmalate/(R)-2-methylmalate dehydratase small subunit: leuD.
3. (2R,3S)-3-Isopropylmalate => 4-Methyl-2-oxopentanoate. (2R,3S)-3-Isopropylmalate + NAD+ <=> (2S)-2-Isopropyl-3-oxosuccinate + NADH + H+ (R04426, EC 1.1.1.85). Catalysed by 3-isopropylmalate dehydrogenase: leuB (CDVA01_0978). Then: 4-Methyl-2-oxopentanoate + CO2 <=> (2S)-2-Isopropyl-3-oxosuccinate (R01652). Non-enzymatic.

[dTDP-L-Rha biosynthesis, Glc-1P => dTDP-L-Rha (module M00793, complete in this genome)]
1. D-Glucose 1-phosphate <=> dTDP-glucose. dTTP + D-Glucose 1-phosphate <=> Diphosphate + dTDP-glucose (R02328, EC 2.7.7.24). Catalysed by glucose-1-phosphate thymidylyltransferase: rmlA (CDVA01_0254).
2. dTDP-glucose <=> dTDP-4-oxo-6-deoxy-D-glucose. dTDP-glucose <=> dTDP-4-oxo-6-deoxy-D-glucose + H2O (R06513, EC 4.2.1.46). Catalysed by dTDP-glucose 4,6-dehydratase: rmlB (CDVA01_0256).
3. dTDP-4-oxo-6-deoxy-D-glucose <=> dTDP-4-dehydro-beta-L-rhamnose (R06514, EC 5.1.3.13). Catalysed by dTDP-4-dehydrorhamnose 3,5-epimerase/reductase: rmlD (CDVA01_0255).
4. dTDP-4-dehydro-beta-L-rhamnose <=> dTDP-L-rhamnose. dTDP-L-rhamnose + NADP+ <=> dTDP-4-dehydro-beta-L-rhamnose + NADPH + H+ (R02777, EC 1.1.1.133). Catalysed by dTDP-4-dehydrorhamnose 3,5-epimerase/reductase: rmlD.

[C10-C20 isoprenoid biosynthesis, bacteria (module M00364, complete in this genome)]
1. Dimethylallyl diphosphate + Isopentenyl diphosphate <=> Geranyl diphosphate. Dimethylallyl diphosphate + Isopentenyl diphosphate <=> Diphosphate + Geranyl diphosphate (R01658, EC 2.5.1.1). Catalysed by geranylgeranyl diphosphate synthase, type I: crtE (CDVA01_1485).
2. Geranyl diphosphate + Isopentenyl diphosphate <=> trans,trans-Farnesyl diphosphate. Geranyl diphosphate + Isopentenyl diphosphate <=> Diphosphate + trans,trans-Farnesyl diphosphate (R02003, EC 2.5.1.10). Catalysed by geranylgeranyl diphosphate synthase, type I: crtE.
3. trans,trans-Farnesyl diphosphate + Isopentenyl diphosphate <=> Geranylgeranyl diphosphate. trans,trans-Farnesyl diphosphate + Isopentenyl diphosphate <=> Diphosphate + Geranylgeranyl diphosphate (R02061, EC 2.5.1.29). Catalysed by geranylgeranyl diphosphate synthase, type I: crtE.

[Cysteine biosynthesis, serine => cysteine (module M00021, complete in this genome)]
1. L-Serine <=> O-Acetyl-L-serine. L-Serine + Acetyl-CoA <=> O-Acetyl-L-serine + CoA (R00586, EC 2.3.1.30). Catalysed by serine O-acetyltransferase: CDVA01_1737.
2. O-Acetyl-L-serine + Hydrogen sulfide <=> L-Cysteine. O-Acetyl-L-serine + Hydrogen sulfide <=> L-Cysteine + Acetate (R00897, EC 2.5.1.47). Catalysed by cysteine synthase: cysK (CDVA01_1736).

[Heme biosynthesis, plants and bacteria, glutamate => heme (module M00121, partly present)]
1. L-Glutamate <=> L-Glutamyl-tRNA(Glu). tRNA(Glu) + L-Glutamate + ATP <=> L-Glutamyl-tRNA(Glu) + Diphosphate + AMP (R05578, EC 6.1.1.17). Catalysed by glutamyl-tRNA synthetase: gltX (CDVA01_0153), gltS (CDVA01_0988).
2. L-Glutamyl-tRNA(Glu) <=> (S)-4-Amino-5-oxopentanoate. L-Glutamyl-tRNA(Glu) + NADPH + H+ <=> (S)-4-Amino-5-oxopentanoate + tRNA(Glu) + NADP+ (R04109, EC 1.2.1.70). Catalysed by glutamyl-tRNA reductase: hemA (CDVA01_0294).
3. (S)-4-Amino-5-oxopentanoate <=> 5-Aminolevulinate. 5-Aminolevulinate <=> (S)-4-Amino-5-oxopentanoate (R02272, EC 5.4.3.8). Catalysed by glutamate-1-semialdehyde 2,1-aminomutase: hemL (CDVA01_0303).
4. 5-Aminolevulinate <=> Porphobilinogen. 2 5-Aminolevulinate <=> Porphobilinogen + 2 H2O (R00036, EC 4.2.1.24). Catalysed by porphobilinogen synthase: hemB (CDVA01_0297).
5. Porphobilinogen <=> Hydroxymethylbilane. 4 Porphobilinogen + H2O <=> Hydroxymethylbilane + 4 Ammonia (R00084, EC 2.5.1.61). Catalysed by hydroxymethylbilane synthase: hemC (CDVA01_0295).
6. Hydroxymethylbilane <=> Uroporphyrinogen III. Hydroxymethylbilane <=> Uroporphyrinogen III + H2O (R03165, EC 4.2.1.75). Catalysed by uroporphyrinogen III methyltransferase / synthase: hemD (CDVA01_0296).
7. Uroporphyrinogen III <=> Coproporphyrinogen III. Uroporphyrinogen III <=> Coproporphyrinogen III + 4 CO2 (R03197, EC 4.1.1.37). Catalysed by uroporphyrinogen decarboxylase: hemE (CDVA01_0301).
8. Coproporphyrinogen III <=> Protoporphyrinogen IX. Reaction R03220 or R06895.
9. Protoporphyrinogen IX <=> Protoporphyrin. Protoporphyrinogen IX + 3 Oxygen <=> Protoporphyrin + 3 Hydrogen peroxide (R03222, EC 1.3.3.4). Catalysed by protoporphyrinogen/coproporphyrinogen III oxidase: hemG (CDVA01_0302).
10. Protoporphyrin <=> Heme. Protoporphyrin + Fe2+ <=> Heme + 2 H+ (R00310, EC 4.98.1.1). Catalysed by protoporphyrin/coproporphyrin ferrochelatase: hemH (CDVA01_1151).

[Riboflavin biosynthesis, plants and bacteria, GTP => riboflavin/FMN/FAD (module M00125, partly present)]
1. GTP <=> 2,5-Diamino-6-(5-phospho-D-ribosylamino)pyrimidin-4(3H)-one. GTP + 4 H2O <=> Formate + 2,5-Diamino-6-(5-phospho-D-ribosylamino)pyrimidin-4(3H)-one + 2 Orthophosphate (R00425, EC 3.5.4.25). Catalysed by 3,4-dihydroxy 2-butanone 4-phosphate synthase / GTP cyclohydrolase II: ribA (CDVA01_1186).
2. 2,5-Diamino-6-(5-phospho-D-ribosylamino)pyrimidin-4(3H)-one <=> 5-Amino-6-(5'-phosphoribosylamino)uracil. 2,5-Diamino-6-(5-phospho-D-ribosylamino)pyrimidin-4(3H)-one + H2O <=> 5-Amino-6-(5'-phosphoribosylamino)uracil + Ammonia (R03459, EC 3.5.4.26). Catalysed by diaminohydroxyphosphoribosylaminopyrimidine deaminase / 5-amino-6-(5-phosphoribosylamino)uracil reductase: ribD (CDVA01_1188).
3. 5-Amino-6-(5'-phosphoribosylamino)uracil <=> 5-Amino-6-(5'-phospho-D-ribitylamino)uracil. 5-Amino-6-(5'-phospho-D-ribitylamino)uracil + NADP+ <=> 5-Amino-6-(5'-phosphoribosylamino)uracil + NADPH + H+ (R03458, EC 1.1.1.193). Catalysed by diaminohydroxyphosphoribosylaminopyrimidine deaminase / 5-amino-6-(5-phosphoribosylamino)uracil reductase: ribD.
4. 5-Amino-6-(5'-phospho-D-ribitylamino)uracil <=> 5-Amino-6-(1-D-ribitylamino)uracil. Reaction R07280.
5. New starting compound: D-Ribulose 5-phosphate <=> L-3,4-Dihydroxybutan-2-one 4-phosphate. D-Ribulose 5-phosphate <=> L-3,4-Dihydroxybutan-2-one 4-phosphate + Formate (R07281, EC 4.1.99.12). Catalysed by 3,4-dihydroxy 2-butanone 4-phosphate synthase / GTP cyclohydrolase II: ribA.
6. 5-Amino-6-(1-D-ribitylamino)uracil + L-3,4-Dihydroxybutan-2-one 4-phosphate <=> 6,7-Dimethyl-8-(D-ribityl)lumazine. 5-Amino-6-(1-D-ribitylamino)uracil + L-3,4-Dihydroxybutan-2-one 4-phosphate <=> 6,7-Dimethyl-8-(D-ribityl)lumazine + 2 H2O + Orthophosphate (R04457, EC 2.5.1.78). Catalysed by 6,7-dimethyl-8-ribityllumazine synthase: ribH (CDVA01_1185).
7. 6,7-Dimethyl-8-(D-ribityl)lumazine <=> Riboflavin. 2 6,7-Dimethyl-8-(D-ribityl)lumazine <=> Riboflavin + 5-Amino-6-(1-D-ribitylamino)uracil (R00066, EC 2.5.1.9). Catalysed by riboflavin synthase: ribE (CDVA01_1187).
8. Riboflavin <=> FMN. ATP + Riboflavin <=> ADP + FMN (R00549, EC 2.7.1.26). Catalysed by riboflavin kinase / FMN adenylyltransferase: CDVA01_1353.
9. FMN <=> FAD. ATP + FMN <=> Diphosphate + FAD (R00161, EC 2.7.7.2). Catalysed by riboflavin kinase / FMN adenylyltransferase: CDVA01_1353.

[Menaquinone biosynthesis, chorismate (+ polyprenyl-PP) => menaquinol (module M00116, partly present)]
1. Chorismate <=> Isochorismate (R01717, EC 5.4.4.2). Catalysed by isochorismate synthase: menF (CDVA01_0987).
2. Isochorismate <=> 2-Succinyl-5-enolpyruvyl-6-hydroxy-3-cyclohexene-1-carboxylate. Isochorismate + 2-Oxoglutarate <=> 2-Succinyl-5-enolpyruvyl-6-hydroxy-3-cyclohexene-1-carboxylate + CO2 (R08165, EC 2.2.1.9). Catalysed by 2-succinyl-5-enolpyruvyl-6-hydroxy-3-cyclohexene-1-carboxylate synthase: menD (CDVA01_0316).
3. 2-Succinyl-5-enolpyruvyl-6-hydroxy-3-cyclohexene-1-carboxylate <=> (1R,6R)-6-Hydroxy-2-succinylcyclohexa-2,4-diene-1-carboxylate. Reaction R08166.
4. (1R,6R)-6-Hydroxy-2-succinylcyclohexa-2,4-diene-1-carboxylate <=> 2-Succinylbenzoate. 2-Succinylbenzoate + H2O <=> (1R,6R)-6-Hydroxy-2-succinylcyclohexa-2,4-diene-1-carboxylate (R04031, EC 4.2.1.113). Catalysed by o-succinylbenzoate synthase: menC (CDVA01_0315).
5. 2-Succinylbenzoate <=> 2-Succinylbenzoyl-CoA. ATP + 2-Succinylbenzoate + CoA <=> AMP + Diphosphate + 2-Succinylbenzoyl-CoA (R04030, EC 6.2.1.26). Catalysed by o-succinylbenzoate---CoA ligase: menE (CDVA01_0313).
6. 2-Succinylbenzoyl-CoA <=> 1,4-Dihydroxy-2-naphthoyl-CoA. 2-Succinylbenzoyl-CoA <=> 1,4-Dihydroxy-2-naphthoyl-CoA + H2O (R07263, EC 4.1.3.36). Catalysed by naphthoate synthase: menB (CDVA01_0314).
7. 1,4-Dihydroxy-2-naphthoyl-CoA <=> 1,4-Dihydroxy-2-naphthoate. 1,4-Dihydroxy-2-naphthoyl-CoA + H2O <=> 1,4-Dihydroxy-2-naphthoate + CoA (R07262, EC 3.1.2.28). Catalysed by 1,4-dihydroxy-2-naphthoyl-CoA hydrolase: CDVA01_1084.
8. 1,4-Dihydroxy-2-naphthoate + all-trans-Polyprenyl diphosphate <=> Demethylmenaquinol. all-trans-Polyprenyl diphosphate + 1,4-Dihydroxy-2-naphthoate <=> Demethylmenaquinol + Diphosphate + CO2 (R10757, EC 2.5.1.74). Catalysed by 1,4-dihydroxy-2-naphthoate polyprenyltransferase: menA (CDVA01_0311).
9. Demethylmenaquinol <=> Menaquinol. Demethylmenaquinol + S-Adenosyl-L-methionine <=> Menaquinol + S-Adenosyl-L-homocysteine (R09736, EC 2.1.1.163). Catalysed by demethylmenaquinone methyltransferase / 2-methoxy-6-polyprenyl-1,4-benzoquinol methylase: ubiE (CDVA01_0319).

[Lysine biosynthesis, DAP aminotransferase pathway, aspartate => lysine (module M00527, partly present)]
1. L-Aspartate <=> 4-Phospho-L-aspartate. Reaction R00480 (lysC), as in step 1 of module M00018.
2. 4-Phospho-L-aspartate <=> L-Aspartate 4-semialdehyde. Reaction R02291 (CDVA01_0179), as in step 2 of module M00018.
3. L-Aspartate 4-semialdehyde <=> (2S,4S)-4-Hydroxy-2,3,4,5-tetrahydrodipicolinate. L-Aspartate 4-semialdehyde + Pyruvate <=> (2S,4S)-4-Hydroxy-2,3,4,5-tetrahydrodipicolinate + H2O (R10147, EC 4.3.3.7). Catalysed by 4-hydroxy-tetrahydrodipicolinate synthase: CDVA01_0398, dapA1 (CDVA01_1347).
4. (2S,4S)-4-Hydroxy-2,3,4,5-tetrahydrodipicolinate <=> 2,3,4,5-Tetrahydrodipicolinate. 2,3,4,5-Tetrahydrodipicolinate + NAD+ + H2O <=> (2S,4S)-4-Hydroxy-2,3,4,5-tetrahydrodipicolinate + NADH + H+ (R04198, EC 1.17.1.8). Catalysed by 4-hydroxy-tetrahydrodipicolinate reductase: dapB (CDVA01_1349). Alternatively: 2,3,4,5-Tetrahydrodipicolinate + NADP+ + H2O <=> (2S,4S)-4-Hydroxy-2,3,4,5-tetrahydrodipicolinate + NADPH + H+ (R04199, EC 1.17.1.8). Catalysed by 4-hydroxy-tetrahydrodipicolinate reductase: dapB.
5. 2,3,4,5-Tetrahydrodipicolinate <=> LL-2,6-Diaminoheptanedioate. Reaction R07613.
6. LL-2,6-Diaminoheptanedioate <=> meso-2,6-Diaminoheptanedioate (R02735, EC 5.1.1.7). Catalysed by diaminopimelate epimerase: dapF (CDVA01_1325).
7. meso-2,6-Diaminoheptanedioate <=> L-Lysine. meso-2,6-Diaminoheptanedioate <=> L-Lysine + CO2 (R00451, EC 4.1.1.20). Catalysed by diaminopimelate decarboxylase: lysA (CDVA01_0906).

[Ornithine-ammonia cycle (module M00978, partly present)]
1. Ammonia <=> L-Glutamine. ATP + L-Glutamate + Ammonia <=> ADP + Orthophosphate + L-Glutamine (R00253, EC 6.3.1.2). Catalysed by glutamine synthetase: glnA1 (CDVA01_1517), glnA2 (CDVA01_1530).
2. L-Glutamine <=> Carbamoyl phosphate. 2 ATP + L-Glutamine + HCO3- + H2O <=> 2 ADP + Orthophosphate + L-Glutamate + Carbamoyl phosphate (R00575, EC 6.3.5.5). Catalysed by carbamoyl-phosphate synthase large subunit: carB (CDVA01_1200); carbamoyl-phosphate synthase small subunit: carA (CDVA01_1201).
3. Carbamoyl phosphate <=> L-Citrulline. Carbamoyl phosphate + L-Ornithine <=> Orthophosphate + L-Citrulline (R01398, EC 2.1.3.3). Catalysed by ornithine carbamoyltransferase: argF (CDVA01_1043).
4. L-Citrulline <=> N-(L-Arginino)succinate. ATP + L-Citrulline + L-Aspartate <=> AMP + Diphosphate + N-(L-Arginino)succinate (R01954, EC 6.3.4.5). Catalysed by argininosuccinate synthase: argG (CDVA01_1045).
5. N-(L-Arginino)succinate <=> L-Arginine. N-(L-Arginino)succinate <=> Fumarate + L-Arginine (R01086, EC 4.3.2.1). Catalysed by argininosuccinate lyase: argH (CDVA01_1046).
6. L-Arginine <=> CO2 + Ammonia. Reaction R13308.

[Glyoxylate cycle (module M00012, partly present)]
1. Acetyl-CoA + Oxaloacetate <=> Citrate. Citrate + CoA <=> Acetyl-CoA + H2O + Oxaloacetate (R00351, EC 2.3.3.1). Catalysed by citrate synthase: gltA (CDVA01_0671).
2. Citrate <=> cis-Aconitate. Citrate <=> cis-Aconitate + H2O (R01325, EC 4.2.1.3). Catalysed by aconitate hydratase: acn (CDVA01_1153).
3. cis-Aconitate <=> Isocitrate. Isocitrate <=> cis-Aconitate + H2O (R01900, EC 4.2.1.3). Catalysed by aconitate hydratase: acn.
4. Isocitrate <=> Glyoxylate. Reaction R00479.
5. Acetyl-CoA + Glyoxylate => (S)-Malate. Reaction R00472 or R00473 then R10612.
6. (S)-Malate <=> Oxaloacetate. (S)-Malate + NAD+ <=> Oxaloacetate + NADH + H+ (R00342, EC 1.1.1.37). Catalysed by malate dehydrogenase: mdh (CDVA01_1659).

[Pantothenate biosynthesis, valine/L-aspartate => pantothenate (module M00119, partly present)]
1. L-Valine <=> 3-Methyl-2-oxobutanoic acid. Reaction R01214 (ilvE), as in step 5 of module M00019.
2. 3-Methyl-2-oxobutanoic acid <=> 2-Dehydropantoate. 5,10-Methylenetetrahydrofolate + 3-Methyl-2-oxobutanoic acid + H2O <=> Tetrahydrofolate + 2-Dehydropantoate (R01226, EC 2.1.2.11). Catalysed by 3-methyl-2-oxobutanoate hydroxymethyltransferase: panB (CDVA01_2174).
3. 2-Dehydropantoate <=> (R)-Pantoate. (R)-Pantoate + NADP+ <=> 2-Dehydropantoate + NADPH + H+ (R02472, EC 1.1.1.169). Catalysed by 2-dehydropantoate 2-reductase: CDVA01_0823.
4. New starting compound: L-Aspartate <=> beta-Alanine. Reaction R00489.
5. (R)-Pantoate + beta-Alanine <=> Pantothenate. ATP + (R)-Pantoate + beta-Alanine <=> AMP + Diphosphate + Pantothenate (R02473, EC 6.3.2.1). Catalysed by pantoate--beta-alanine ligase: panC1 (CDVA01_1825), panC2 (CDVA01_2173).

[Phenylalanine biosynthesis, chorismate => phenylpyruvate => phenylalanine (module M00024, partly present)]
1. Chorismate <=> Prephenate (R01715, EC 5.4.99.5). Catalysed by chorismate mutase: CDVA01_0714.
2. Prephenate <=> Phenylpyruvate. Prephenate <=> Phenylpyruvate + H2O + CO2 (R01373, EC 4.2.1.51). Catalysed by prephenate dehydratase: pheA (CDVA01_2052).
3. Phenylpyruvate <=> L-Phenylalanine. L-Phenylalanine + 2-Oxoglutarate <=> Phenylpyruvate + L-Glutamate (R00694, EC 2.6.1.9). Catalysed by histidinol-phosphate aminotransferase: CDVA01_0133, hisC, CDVA01_1541.

[Trehalose biosynthesis, D-glucose-1P => trehalose (module M00565, partly present)]
1. D-Glucose 1-phosphate <=> ADP-glucose. ATP + D-Glucose 1-phosphate <=> Diphosphate + ADP-glucose (R00948, EC 2.7.7.27). Catalysed by glucose-1-phosphate adenylyltransferase: CDVA01_0863.
2. ADP-glucose <=> Amylose. Reaction R02421.
3. Amylose <=> Starch (R02110, EC 2.4.1.18). Catalysed by 1,4-alpha-glucan branching enzyme: glgB (CDVA01_0936).
4. Starch <=> Maltodextrin. Starch + n H2O <=> (n+1) Maltodextrin (R11261, EC 3.2.1.68). Catalysed by isoamylase: glgX (CDVA01_1446).
5. Maltodextrin <=> 1-alpha-D-[(1->4)-alpha-D-Glucosyl](n-1)-alpha-D-glucopyranoside. Reaction R01824.
6. 1-alpha-D-[(1->4)-alpha-D-Glucosyl](n-1)-alpha-D-glucopyranoside <=> alpha,alpha-Trehalose. Reaction R11256.

[Further reactions]
  2-Phosphoglycolate <=> Glycolate. 2-Phosphoglycolate + H2O <=> Glycolate + Orthophosphate (R01334, EC 3.1.3.18). Catalysed by phosphoglycolate phosphatase: pgp (CDVA01_1542).
  Glycolate + Oxygen <=> Glyoxylate + Hydrogen peroxide (R00475, EC 1.1.3.15). Catalysed by glycolate dehydrogenase iron-sulfur subunit: CDVA01_1089.
  Hydrogen peroxide <=> Oxygen. 2 Hydrogen peroxide <=> Oxygen + 2 H2O (R00009, EC 1.11.1.6). Catalysed by catalase: katA (CDVA01_0181).
  Glycine <=> L-Serine. 5,10-Methylenetetrahydrofolate + Glycine + H2O <=> Tetrahydrofolate + L-Serine (R00945, EC 2.1.2.1). Catalysed by glycine hydroxymethyltransferase: glyA (CDVA01_0805).
  Glycine <=> Ammonia. Glycine + Tetrahydrofolate + NAD+ <=> 5,10-Methylenetetrahydrofolate + Ammonia + CO2 + NADH + H+ (R01221, EC 1.4.1.27). Catalysed by dihydrolipoyl dehydrogenase: lpd (CDVA01_0260).
  2-Methoxy-6-all-trans-polyprenyl-1,4-benzoquinol <=> 5-Methoxy-2-methyl-3-(all-trans-polyprenyl)benzene-1,4-diol. S-Adenosyl-L-methionine + 2-Methoxy-6-all-trans-polyprenyl-1,4-benzoquinol <=> S-Adenosyl-L-homocysteine + 5-Methoxy-2-methyl-3-(all-trans-polyprenyl)benzene-1,4-diol (R09737, EC 2.1.1.201). Catalysed by demethylmenaquinone methyltransferase / 2-methoxy-6-polyprenyl-1,4-benzoquinol methylase: ubiE.
  D-Fructose 6-phosphate <=> D-Mannose 6-phosphate. D-Mannose 6-phosphate <=> D-Fructose 6-phosphate (R00772, EC 5.3.1.8). Catalysed by mannose-6-phosphate isomerase: manA (CDVA01_0574).
  D-Mannose 6-phosphate <=> D-Mannose 1-phosphate (R01818, EC 5.4.2.8). Catalysed by phosphomannomutase: pmmB (CDVA01_0173), pmmA (CDVA01_0572).
  D-Mannose 1-phosphate <=> GDP-mannose. GTP + D-Mannose 1-phosphate <=> Diphosphate + GDP-mannose (R00885, EC 2.7.7.13). Catalysed by mannose-1-phosphate guanylyltransferase: CDVA01_0568.
  Uroporphyrinogen III <=> Precorrin 2. 2 S-Adenosyl-L-methionine + Uroporphyrinogen III <=> 2 S-Adenosyl-L-homocysteine + Precorrin 2 (R03194, EC 2.1.1.107). Catalysed by uroporphyrin-III C-methyltransferase: CDVA01_1367; uroporphyrinogen III methyltransferase / synthase: hemD.
  Anthraniloyl-CoA <=> 2-Methylquinolin-4-ol. Anthraniloyl-CoA + 2 Malonyl-CoA <=> 2-Methylquinolin-4-ol + 3 CO2 + 3 CoA (R12049, EC 2.3.1.-). Catalysed by acyl carrier protein: acpM (CDVA01_1552).
  Indoleglycerol phosphate <=> Indole. Indoleglycerol phosphate <=> Indole + D-Glyceraldehyde 3-phosphate (R02340, EC 4.2.1.20). Catalysed by tryptophan synthase alpha chain: trpA; tryptophan synthase beta chain: trpB1, trpB2.
  L-Methionine <=> S-Adenosyl-L-methionine. Orthophosphate + Diphosphate + S-Adenosyl-L-methionine <=> ATP + L-Methionine + H2O (R00177, EC 2.5.1.6). Catalysed by S-adenosylmethionine synthetase: metK (CDVA01_1194).
  Fe-coproporphyrin III <=> Heme. Fe-coproporphyrin III + 2 S-Adenosyl-L-methionine <=> Heme + 2 CO2 + 2 5'-Deoxyadenosine + 2 L-Methionine (R12002, EC 1.3.98.6). Catalysed by AdoMet-dependent heme synthase: CDVA01_1025.
  Fe-coproporphyrin III <=> Heme. Fe-coproporphyrin III + 2 Hydrogen peroxide <=> Heme + 2 CO2 + 4 H2O (R11522, EC 1.3.98.5). Catalysed by hydrogen peroxide-dependent heme synthase: CDVA01_1279.
  L-Arogenate <=> L-Phenylalanine. L-Arogenate <=> L-Phenylalanine + H2O + CO2 (R00691, EC 4.2.1.51). Catalysed by prephenate dehydratase: pheA.
  trans,trans-Farnesyl diphosphate <=> di-trans,poly-cis-Undecaprenyl diphosphate. trans,trans-Farnesyl diphosphate + 8 Isopentenyl diphosphate <=> di-trans,poly-cis-Undecaprenyl diphosphate + 8 Diphosphate (R06447, EC 2.5.1.31). Catalysed by undecaprenyl diphosphate synthase: CDVA01_1572.
